One subsystem of iCre1355_hetero (FarukEfe/McMasterU-iGEM-2025-Modelling), a genome-scale metabolic model of Chlamydomonas reinhardtii: 46 reactions and 25 genes.

1. long-chain-fatty-acid-[acyl-carrier-protein] ligase (18:1(9Z))
   ATP + octadecenoate (18:1(9Z)) + acyl carrier protein -> AMP + Diphosphate + cis-octadec-9-enoyl-[acyl-carrier protein] ((9Z)-n-C18:1) + H+  (chloroplast)
   Genes: Cre13.g577100.t1.2 and Cre06.g299800.t1.2

2. long-chain-fatty-acid-[acyl-carrier-protein] ligase (14:0), EC 6.2.1.20
   ATP + tetradecanoate (n-C14:0) + acyl carrier protein -> AMP + Diphosphate + Myristoyl-ACP (n-C14:0ACP) + H+  (chloroplast)
   Genes: Cre13.g577100.t1.2 and Cre06.g299800.t1.2

3. long-chain-fatty-acid-[acyl-carrier-protein] ligase (16:0), EC 6.2.1.20
   ATP + Hexadecanoate (n-C16:0) + acyl carrier protein -> AMP + Diphosphate + Palmitoyl-ACP (n-C16:0ACP) + H+  (chloroplast)
   Genes: Cre13.g577100.t1.2 and Cre06.g299800.t1.2

4. long-chain-fatty-acid-[acyl-carrier-protein] ligase (16:1(9Z))
   ATP + Hexadecenoate (16:1(9Z)) + acyl carrier protein -> AMP + Diphosphate + cis-hexadec-9-enoyl-[acyl-carrier protein] ((9Z)-n-C16:1) + H+  (chloroplast)
   Genes: Cre13.g577100.t1.2 and Cre06.g299800.t1.2

5. long-chain-fatty-acid-[acyl-carrier-protein] ligase (18:1(11Z))
   ATP + octadecenoate (18:1(11Z)) + acyl carrier protein -> AMP + Diphosphate + cis-octadec-11-enoyl-[acyl-carrier protein] ((11Z)-n-C18:1) + H+  (chloroplast)
   Genes: Cre13.g577100.t1.2 and Cre06.g299800.t1.2

6. long-chain-fatty-acid-[acyl-carrier-protein] ligase (18:0), EC 6.2.1.20
   ATP + octadecanoate (n-C18:0) + acyl carrier protein -> AMP + Diphosphate + Octadecanoyl-ACP (n-C18:0ACP) + H+  (chloroplast)
   Genes: Cre13.g577100.t1.2 and Cre06.g299800.t1.2

7. Palmitoyl-CoA:oxygen 2-oxidoreductase, EC 1.3.3.6, 1.3.8.7, 1.3.8.8
   Palmitoyl-CoA (n-C16:0CoA) + Flavin adenine dinucleotide oxidized -> trans-Hexadec-2-enoyl-CoA + Flavin adenine dinucleotide reduced  (glyoxysome)
   Genes: Cre16.g687350.t1.2 or Cre16.g689050.t1.1 or Cre16.g695100.t1.1 or Cre05.g232002.t1.1 or Cre05.g232002.t2.1 or Cre11.g467350.t1.2 or Cre16.g675850.t1.2

8. (S)-3-Hydroxyhexadecanoyl-CoA hydro-lyase, EC 4.2.1.17, 4.2.1.74
   trans-Hexadec-2-enoyl-CoA + H2O <-> (S)-3-Hydroxyhexadecanoyl-CoA  (glyoxysome)
   Genes: Cre06.g308100.t1.2

9. (S)-3-Hydroxyhexadecanoyl-CoA:NAD oxidoreductase, EC 1.1.1.211, 1.1.1.35
   (S)-3-Hydroxyhexadecanoyl-CoA + Nicotinamide adenine dinucleotide <-> 3-Oxohexadecanoyl-CoA + Nicotinamide adenine dinucleotide - reduced + H+  (glyoxysome)
   Genes: Cre16.g695050.t1.2 or Cre06.g308100.t1.2

10. myristoyl-CoA:acetylCoA C-myristoyltransferase
   Coenzyme A + 3-Oxohexadecanoyl-CoA <-> Tetradecanoyl-CoA (n-C14:0CoA) + Acetyl-CoA  (glyoxysome)
   Genes: Cre17.g723650.t1.2

11. Acetyl-CoA:acetyl-CoA C-acetyltransferase
   Coenzyme A + Acetoacetyl-CoA <-> 2 Acetyl-CoA  (glyoxysome)
   Genes: Cre02.g146050.t1.2

12. butanoyl-CoA:acetyl-CoA C-butanoyltransferase, EC 2.3.1.16, 2.3.1.9
   Coenzyme A + 3-Oxohexanoyl-CoA <-> Acetyl-CoA + Butanoyl-CoA  (glyoxysome)
   Genes: Cre17.g723650.t1.2 or Cre02.g146050.t1.2

13. Hexanoyl-CoA:acetyl-CoA C-acyltransferase, EC 2.3.1.9
   Coenzyme A + 3-Oxooctanoyl-CoA <-> Hexanoyl-CoA (n-C6:0CoA) + Acetyl-CoA  (glyoxysome)
   Genes: Cre17.g723650.t1.2

14. Octanoyl-CoA:acetyl-CoA C-acyltransferase
   Coenzyme A + 3-Oxodecanoyl-CoA <-> Octanoyl-CoA (n-C8:0CoA) + Acetyl-CoA  (glyoxysome)
   Genes: Cre17.g723650.t1.2

15. Decanoyl-CoA:acetyl-CoA C-acyltransferase
   Coenzyme A + 3-Oxododecanoyl-CoA <-> Decanoyl-CoA (n-C10:0CoA) + Acetyl-CoA  (glyoxysome)
   Genes: Cre17.g723650.t1.2

16. Lauroyl-CoA:acetyl-CoA C-acyltransferase
   Coenzyme A + 3-Oxotetradecanoyl-CoA <-> Dodecanoyl-CoA (n-C12:0CoA) + Acetyl-CoA  (glyoxysome)
   Genes: Cre17.g723650.t1.2

17. Lauroyl-CoA:(acceptor) 2,3-oxidoreductase, EC 1.3.3.6, 1.3.8.7, 1.3.8.8
   Dodecanoyl-CoA (n-C12:0CoA) + Flavin adenine dinucleotide oxidized -> trans-Dodec-2-enoyl-CoA + Flavin adenine dinucleotide reduced  (glyoxysome)
   Genes: Cre16.g687350.t1.2 or Cre16.g689050.t1.1 or Cre16.g695100.t1.1 or Cre05.g232002.t1.1 or Cre05.g232002.t2.1 or Cre11.g467350.t1.2 or Cre16.g675850.t1.2

18. (S)-3-Hydroxydodecanoyl-CoA hydro-lyase, EC 4.2.1.17, 4.2.1.74
   trans-Dodec-2-enoyl-CoA + H2O <-> (S)-3-Hydroxydodecanoyl-CoA  (glyoxysome)
   Genes: Cre06.g308100.t1.2

19. (S)-3-hydroxydodecanoyl-CoA:NAD oxidoreductase, EC 1.1.1.211, 1.1.1.35
   (S)-3-Hydroxydodecanoyl-CoA + Nicotinamide adenine dinucleotide <-> 3-Oxododecanoyl-CoA + Nicotinamide adenine dinucleotide - reduced + H+  (glyoxysome)
   Genes: Cre16.g695050.t1.2 or Cre06.g308100.t1.2

20. Decanoyl-CoA:(acceptor) 2,3-oxidoreductase, EC 1.3.99.3
   Decanoyl-CoA (n-C10:0CoA) + Flavin adenine dinucleotide oxidized -> trans-Dec-2-enoyl-CoA + Flavin adenine dinucleotide reduced  (glyoxysome)
   Genes: Cre16.g687350.t1.2 or Cre16.g689050.t1.1 or Cre16.g695100.t1.1 or Cre05.g232002.t1.1 or Cre05.g232002.t2.1 or Cre11.g467350.t1.2 or Cre16.g675850.t1.2

21. (S)-Hydroxydecanoyl-CoA hydro-lyase, EC 4.2.1.17, 4.2.1.74
   trans-Dec-2-enoyl-CoA + H2O <-> (S)-3-Hydroxydecanoyl-CoA  (glyoxysome)
   Genes: Cre06.g308100.t1.2

22. (S)-hydroxydecanoyl-CoA:NAD oxidoreductase, EC 1.1.1.211, 1.1.1.35
   (S)-3-Hydroxydecanoyl-CoA + Nicotinamide adenine dinucleotide <-> 3-Oxodecanoyl-CoA + Nicotinamide adenine dinucleotide - reduced + H+  (glyoxysome)
   Genes: Cre16.g695050.t1.2 or Cre06.g308100.t1.2

23. Octanoyl-CoA:oxygen 2-oxidoreductase, EC 1.3.3.6, 1.3.8.7, 1.3.8.8
   Octanoyl-CoA (n-C8:0CoA) + Flavin adenine dinucleotide oxidized -> trans-Oct-2-enoyl-CoA + Flavin adenine dinucleotide reduced  (glyoxysome)
   Genes: Cre16.g687350.t1.2 or Cre16.g689050.t1.1 or Cre16.g695100.t1.1 or Cre05.g232002.t1.1 or Cre05.g232002.t2.1 or Cre11.g467350.t1.2 or Cre16.g675850.t1.2

24. (S)-Hydroxyoctanoyl-CoA hydro-lyase, EC 4.2.1.17, 4.2.1.74
   trans-Oct-2-enoyl-CoA + H2O <-> (S)-3-Hydroxyoctanoyl-CoA  (glyoxysome)
   Genes: Cre06.g308100.t1.2

25. (S)-hydroxyoctanoyl-CoA:NAD oxidoreductase, EC 1.1.1.211, 1.1.1.35
   (S)-3-Hydroxyoctanoyl-CoA + Nicotinamide adenine dinucleotide <-> 3-Oxooctanoyl-CoA + Nicotinamide adenine dinucleotide - reduced + H+  (glyoxysome)
   Genes: Cre16.g695050.t1.2 or Cre06.g308100.t1.2

26. Hexanoyl-CoA:(acceptor) 2,3-oxidoreductase, EC 1.3.99.3
   Hexanoyl-CoA (n-C6:0CoA) + Flavin adenine dinucleotide oxidized -> trans-Hex-2-enoyl-CoA + Flavin adenine dinucleotide reduced  (glyoxysome)
   Genes: Cre16.g687350.t1.2 or Cre16.g689050.t1.1 or Cre16.g695100.t1.1 or Cre05.g232002.t1.1 or Cre05.g232002.t2.1 or Cre11.g467350.t1.2 or Cre16.g675850.t1.2

27. (S)-Hydroxyhexanoyl-CoA hydro-lyase, EC 4.2.1.17, 4.2.1.74
   trans-Hex-2-enoyl-CoA + H2O <-> (S)-3-Hydroxyhexanoyl-CoA  (glyoxysome)
   Genes: Cre06.g308100.t1.2

28. (S)-hydroxyhexanoyl-CoA:NAD oxidoreductase, EC 1.1.1.211, 1.1.1.35
   (S)-3-Hydroxyhexanoyl-CoA + Nicotinamide adenine dinucleotide <-> 3-Oxohexanoyl-CoA + Nicotinamide adenine dinucleotide - reduced + H+  (glyoxysome)
   Genes: Cre16.g695050.t1.2 or Cre06.g308100.t1.2

29. Butanoyl-CoA:oxygen 2-oxidoreductase, EC 1.3.3.6, 1.3.8.1, 1.3.8.7
   Butanoyl-CoA + Flavin adenine dinucleotide oxidized -> Flavin adenine dinucleotide reduced + Crotonoyl-CoA  (glyoxysome)
   Genes: Cre16.g687350.t1.2 or Cre16.g689050.t1.1 or Cre16.g695100.t1.1 or Cre05.g232002.t1.1 or Cre05.g232002.t2.1 or Cre11.g467350.t1.2 or Cre16.g675850.t1.2

30. (S)-3-Hydroxybutanoyl-CoA hydro-lyase, EC 4.2.1.150, 4.2.1.17, 4.2.1.55
   Crotonoyl-CoA + H2O <-> (S)-3-Hydroxybutanoyl-CoA  (glyoxysome)
   Genes: Cre06.g308100.t1.2

31. (S)-3-Hydroxybutanoyl-CoA:NAD oxidoreductase, EC 1.1.1.35
   (S)-3-Hydroxybutanoyl-CoA + Nicotinamide adenine dinucleotide <-> Acetoacetyl-CoA + Nicotinamide adenine dinucleotide - reduced + H+  (glyoxysome)
   Genes: Cre16.g695050.t1.2 or Cre06.g308100.t1.2

32. Tetradecanoyl-CoA:(acceptor) 2,3-oxidoreductase, EC 1.3.3.6, 1.3.8.7, 1.3.8.8
   Tetradecanoyl-CoA (n-C14:0CoA) + Flavin adenine dinucleotide oxidized -> trans-Tetradec-2-enoyl-CoA + Flavin adenine dinucleotide reduced  (glyoxysome)
   Genes: Cre16.g687350.t1.2 or Cre16.g689050.t1.1 or Cre16.g695100.t1.1 or Cre05.g232002.t1.1 or Cre05.g232002.t2.1 or Cre11.g467350.t1.2 or Cre16.g675850.t1.2

33. (S)-3-Hydroxytetradecanoyl-CoA hydro-lyase, EC 4.2.1.17, 4.2.1.74
   trans-Tetradec-2-enoyl-CoA + H2O <-> (S)-3-Hydroxytetradecanoyl-CoA  (glyoxysome)
   Genes: Cre06.g308100.t1.2

34. (S)-3-Hydroxytetradecanoyl-CoA:NAD oxidoreductase, EC 1.1.1.211, 1.1.1.35
   (S)-3-Hydroxytetradecanoyl-CoA + Nicotinamide adenine dinucleotide <-> 3-Oxotetradecanoyl-CoA + Nicotinamide adenine dinucleotide - reduced + H+  (glyoxysome)
   Genes: Cre16.g695050.t1.2 or Cre06.g308100.t1.2

35. Coniferonic acid:CoA ligase (AMP-forming)
   ATP + coniferonic acid (18:4(5Z,9Z,12Z,15Z)) + Coenzyme A -> AMP + coniferonyl-coa + Diphosphate + H+  (cytosol)
   Genes: Cre12.g507400.t1.2 or Cre13.g566650.t1.2 or Cre13.g566650.t2.1 or Cre03.g182050.t1.2 or Cre03.g211745.t1.1 or Cre13.g586000.t1.2 or Cre12.g500715.t1.2

36. Palmitate:CoA ligase (AMP-forming), EC 6.2.1.3
   ATP + Hexadecanoate (n-C16:0) + Coenzyme A -> AMP + Palmitoyl-CoA (n-C16:0CoA) + Diphosphate  (cytosol)
   Genes: Cre12.g507400.t1.2 or Cre13.g566650.t1.2 or Cre13.g566650.t2.1 or Cre03.g182050.t1.2 or Cre03.g211745.t1.1 or Cre13.g586000.t1.2 or Cre12.g500715.t1.2

37. Linoleic acid:CoA ligase (AMP-forming)
   ATP + linoleic acid (all cis C18:2) n-6 + Coenzyme A -> AMP + linoleic coenzyme A + Diphosphate  (cytosol)
   Genes: Cre12.g507400.t1.2 or Cre13.g566650.t1.2 or Cre13.g566650.t2.1 or Cre03.g182050.t1.2 or Cre03.g211745.t1.1 or Cre13.g586000.t1.2 or Cre12.g500715.t1.2

38. alpha-Linolenic acid:CoA ligase (AMP-forming)
   ATP + alpha-Linolenic acid, C18:3, n-3 + Coenzyme A -> AMP + alpha-Linolenoyl-CoA + Diphosphate  (cytosol)
   Genes: Cre12.g507400.t1.2 or Cre13.g566650.t1.2 or Cre13.g566650.t2.1 or Cre03.g182050.t1.2 or Cre03.g211745.t1.1 or Cre13.g586000.t1.2 or Cre12.g500715.t1.2

39. gamma-Linolenic acid:CoA ligase (AMP-forming)
   ATP + gamma-linolenic acid + Coenzyme A -> AMP + gamma-linolenoyl-CoA + Diphosphate  (cytosol)
   Genes: Cre12.g507400.t1.2 or Cre13.g566650.t1.2 or Cre13.g566650.t2.1 or Cre03.g182050.t1.2 or Cre03.g211745.t1.1 or Cre13.g586000.t1.2 or Cre12.g500715.t1.2

40. Pinolenic acid:CoA ligase (AMP-forming)
   ATP + pinolenic acid (18:3(5Z,9Z,12Z)) + Coenzyme A -> AMP + pinolenyl-coa + Diphosphate  (cytosol)
   Genes: Cre12.g507400.t1.2 or Cre13.g566650.t1.2 or Cre13.g566650.t2.1 or Cre03.g182050.t1.2 or Cre03.g211745.t1.1 or Cre13.g586000.t1.2 or Cre12.g500715.t1.2

41. cytochrome P-450 reductase, chloroplast, EC 1.6.2.4
   Oxidized flavoprotein (cytochrome P-450) + Nicotinamide adenine dinucleotide phosphate - reduced + H+ <-> Reduced flavoprotein (cytochrome P-450) + Nicotinamide adenine dinucleotide phosphate  (chloroplast)
   Genes: Cre01.g039350.t1.2

42. fatty acid omega-hydroxylase (12:0)
   Dodecanoate (n-C12:0) + Reduced flavoprotein (cytochrome P-450) + O2 -> Oxidized flavoprotein (cytochrome P-450) + omega hydroxy dodecanoate (n-C12:0) + H2O  (chloroplast)
   Genes: Cre03.g153900.t1.2 and (Cre04.g217945.t1.1 or Cre04.g217945.t2.1 or Cre04.g217945.t3.1)

43. fatty acid omega-hydroxylase (14:0)
   tetradecanoate (n-C14:0) + Reduced flavoprotein (cytochrome P-450) + O2 -> Oxidized flavoprotein (cytochrome P-450) + omega hydroxy tetradecanoate (n-C14:0) + H2O  (chloroplast)
   Genes: Cre03.g153900.t1.2 and (Cre04.g217945.t1.1 or Cre04.g217945.t2.1 or Cre04.g217945.t3.1)

44. fatty acid omega-hydroxylase (16:0)
   Hexadecanoate (n-C16:0) + Reduced flavoprotein (cytochrome P-450) + O2 -> Oxidized flavoprotein (cytochrome P-450) + omega hydroxy hexadecanoate (n-C16:0) + H2O  (chloroplast)
   Genes: Cre03.g153900.t1.2 and (Cre04.g217945.t1.1 or Cre04.g217945.t2.1 or Cre04.g217945.t3.1)

45. fatty acid omega-hydroxylase (18:1(9Z))
   octadecenoate (18:1(9Z)) + Reduced flavoprotein (cytochrome P-450) + O2 -> Oxidized flavoprotein (cytochrome P-450) + omega hydroxy octadecenoate (18:1(9Z)) + H2O  (chloroplast)
   Genes: Cre03.g153900.t1.2 and (Cre04.g217945.t1.1 or Cre04.g217945.t2.1 or Cre04.g217945.t3.1)

46. fatty acid omega-hydroxylase (18:2(9Z,12Z))
   linoleic acid (all cis C18:2) n-6 + Reduced flavoprotein (cytochrome P-450) + O2 -> Oxidized flavoprotein (cytochrome P-450) + omega hydroxy linoleate (18:2(9Z,12Z)) + H2O  (chloroplast)
   Genes: Cre03.g153900.t1.2 and (Cre04.g217945.t1.1 or Cre04.g217945.t2.1 or Cre04.g217945.t3.1)

Subsystem: Fatty acid metabolism